Streptomycin biosynthesis in an organism or community that the file does not name
Subsystem of iNmo686_input (zoey-rw/soil_microbe_GEMs), a genome-scale metabolic model of an organism or community that the file does not name. It holds 5 reactions and 11 genes.
The model file names no subsystems; reactions are grouped by the subsystem or pathway that their identifiers have in BiGG, VMH, KEGG or MetaCyc, so a group may be only a fragment of its pathway.

1. ATP:D-glucose 6-phosphotransferase, EC 2.7.1.1, 2.7.1.2
   ATP + D-Glucose -> ADP + H+ + D-glucose-6-phosphate  (cytosol)
   Genes: NITMOv2_RS01215

2. dTTP:alpha-D-glucose-1-phosphate thymidylyltransferase, EC 2.7.7.24
   Glucose-1-phosphate + TTP <-> PPi + dTDPglucose  (cytosol)
   Genes: NITMOv2_RS15985 or NITMOv2_RS02775 or NITMOv2_RS17185

3. dTDPglucose 4,6-hydro-lyase, EC 4.2.1.46
   dTDPglucose -> H2O + dTDP-4-oxo-6-deoxy-D-glucose  (cytosol)
   Genes: NITMOv2_RS15975

4. dTDP-4-dehydro-6-deoxy-D-glucose 3,5-epimerase, EC 5.1.3.13
   dTDP-4-oxo-6-deoxy-D-glucose <-> dTDP-4-oxo-L-rhamnose  (cytosol)
   Genes: NITMOv2_RS12680 or NITMOv2_RS15635 or NITMOv2_RS19975

5. dTDP-6-deoxy-L-mannose:NADP+ 4-oxidoreductase, EC 1.1.1.133
   NADP + dTDP-rhamnose <-> NADPH + H+ + dTDP-4-oxo-L-rhamnose  (cytosol)
   Genes: NITMOv2_RS22185 or NITMOv2_RS15970 or NITMOv2_RS13035 or NITMOv2_RS15970 or NITMOv2_RS22185 or NITMOv2_RS13035

Genes: NITMOv2_RS01215, NITMOv2_RS15985, NITMOv2_RS02775, NITMOv2_RS17185, NITMOv2_RS15975, NITMOv2_RS12680, NITMOv2_RS15635, NITMOv2_RS19975, NITMOv2_RS22185, NITMOv2_RS15970, NITMOv2_RS13035